KBase model GCF_000237145.1: Carotenoid biosynthesis
Organism: Actinoplanes sp. SE50/110
3 reactions and 1 gene.
The model file names no subsystems; reactions are grouped by the subsystem or pathway that their identifiers have in BiGG, VMH, KEGG or MetaCyc, so a group may be only a fragment of its pathway.

1. Geranylgeranyl-diphosphate:geranylgeranyl-diphosphate geranylgeranyltransferase (rxn01489_c0), EC 2.5.1.32, 2.5.1.99
   2 Geranylgeranyl diphosphate → PPi + H+ + Prephytoene diphosphate  (cytosol)
   Genes: ACPL_RS00730
   KEGG R02065

2. prephytoene diphosphate:geranylgeranyl-diphosphate geranylgeranyltransferase (rxn02945_c0), EC 2.5.1.32
   Prephytoene diphosphate → PPi + H+ + 15-cis-Phytoene  (cytosol)
   Genes: ACPL_RS00730
   KEGG R04218

3. prephytoene diphosphate:geranylgeranyl-diphosphate geranylgeranyltransferase (rxn05031_c0), EC 2.5.1.32
   Prephytoene diphosphate → PPi + H+ + Phytoene  (cytosol)
   Genes: ACPL_RS00730
   KEGG R07270